L_lactis_3A (DriesClose/Validation-PaRMMoSaHN): L-proline biosynthesis III
Organism: an organism or community that the file does not name
6 reactions and 2 genes.

1. trans-4-Hydroxy-L-proline:NAD+ 5-oxidoreductase (rxn02356_c0), EC 1.5.1.2
   NAD + trans-4-Hydroxy-L-proline => 2 H+ + NADH + 3-Hydroxy-L-1-pyrroline-5-carboxylate  (cytosol)
   Genes: EABAIN_08070 or EABAIN_10540

2. trans-4-Hydroxy-L-proline:NADP+ 5-oxidoreductase (rxn02358_c0), EC 1.5.1.2
   NADP + trans-4-Hydroxy-L-proline => 2 H+ + NADPH + 3-Hydroxy-L-1-pyrroline-5-carboxylate  (cytosol)
   Genes: EABAIN_08070 or EABAIN_10540

3. L-glutamate 5-semialdehyde dehydratase (spontaneous) (rxn02374_c0)
   L-Glutamate5-semialdehyde => H2O + H+ + 1-Pyrroline-5-carboxylate  (cytosol)

4. L-Proline:NAD+ 5-oxidoreductase (rxn00929_c0), EC 1.5.1.2
   2 H+ + NADH + 1-Pyrroline-5-carboxylate => NAD + L-Proline  (cytosol)
   Genes: EABAIN_08070 or EABAIN_10540

5. proline oxidase (rxn13741_c0), EC 1.5.1.2
   L-Proline + Ubiquinone-8 => H+ + 1-Pyrroline-5-carboxylate + Ubiquinol-8  (cytosol)
   Genes: EABAIN_08070 or EABAIN_10540

6. L-Proline:NADP+ 5-oxidoreductase (rxn00931_c0), EC 1.5.1.2
   2 H+ + NADPH + 1-Pyrroline-5-carboxylate => NADP + L-Proline  (cytosol)
   Genes: EABAIN_08070 or EABAIN_10540

Genes: EABAIN_08070, EABAIN_10540